Pathway: Metabolic pathways - Pseudomonas benzenivorans (part 3 of 6)
KEGG pathway pbez01100
Organism: Pseudomonas benzenivorans (Prokaryotes > Bacteria > other Gammaproteobacteria > Pseudomonas)
Derived from the reference map by orthology, which does not show that the pathway is active here.
Only part of this genome's gene assignments is listed here.

Citrate cycle, first carbon oxidation, oxaloacetate => 2-oxoglutarate (module M00010, complete in this genome)
Step 3: Isocitrate <=> 2-Oxoglutarate. Reaction R01899 then R00268 or R00267 or R00709.

Biotin biosynthesis, pimeloyl-ACP/CoA => biotin (module M00123, complete in this genome)
Step 1: Pimeloyl-[acyl-carrier protein] <=> 8-Amino-7-oxononanoate. Pimeloyl-[acyl-carrier protein] + L-Alanine <=> 8-Amino-7-oxononanoate + Acyl-carrier protein + CO2 (R10124, EC 2.3.1.47). Catalysed by 8-amino-7-oxononanoate synthase: bioF (SBP02_18700).
Step 2: New starting compound: Pimeloyl-CoA <=> 8-Amino-7-oxononanoate. Pimeloyl-CoA + L-Alanine <=> 8-Amino-7-oxononanoate + CoA + CO2 (R03210, EC 2.3.1.47). Catalysed by 8-amino-7-oxononanoate synthase: bioF.
Step 3: 8-Amino-7-oxononanoate <=> 7,8-Diaminononanoate. Reaction R03231.
Step 4: 7,8-Diaminononanoate <=> Dethiobiotin. ATP + 7,8-Diaminononanoate + CO2 <=> ADP + Orthophosphate + Dethiobiotin (R03182, EC 6.3.3.3). Catalysed by dethiobiotin synthetase: bioD (SBP02_18685).
Step 5: Dethiobiotin <=> Biotin. Dethiobiotin + Sulfur donor + 2 S-Adenosyl-L-methionine + 2 e- + 2 H+ <=> Biotin + 2 L-Methionine + 2 5'-Deoxyadenosine (R01078, EC 2.8.1.6). Catalysed by biotin synthase: bioB (SBP02_18705).

Glycine cleavage system (module M00621, complete in this genome)
Step 1: Glycine + Lipoylprotein <=> [Protein]-S8-aminomethyldihydrolipoyllysine + CO2 (R03425, EC 1.4.4.2). Catalysed by glycine cleavage system P protein (glycine dehydrogenase): gcvP (SBP02_01240), gcvP (SBP02_04355).
Step 2: [Protein]-S8-aminomethyldihydrolipoyllysine + Tetrahydrofolate <=> Dihydrolipoylprotein + 5,10-Methylenetetrahydrofolate + Ammonia (R04125, EC 2.1.2.10). Catalysed by glycine cleavage system T protein (aminomethyltransferase): gcvT (SBP02_01230), gcvT (SBP02_04335).
Step 3: Dihydrolipoylprotein <=> Lipoylprotein. Dihydrolipoylprotein + NAD+ <=> Lipoylprotein + NADH + H+ (R03815, EC 1.8.1.4). Catalysed by dihydrolipoyl dehydrogenase: lpdA.
Step 4: From the substrate of step 2: Glycine + Tetrahydrofolate <=> Ammonia + 5,10-Methylenetetrahydrofolate. Glycine + Tetrahydrofolate + NAD+ <=> 5,10-Methylenetetrahydrofolate + Ammonia + CO2 + NADH + H+ (R01221, EC 1.4.1.27). Catalysed by glycine cleavage system P protein (glycine dehydrogenase): gcvP; dihydrolipoyl dehydrogenase: lpdA; glycine cleavage system T protein (aminomethyltransferase): gcvT; glycine cleavage system H protein: gcvH (SBP02_01235), gcvH (SBP02_04360).

Benzoate degradation, benzoate => catechol / methylbenzoate => methylcatechol (module M00551, complete in this genome)
Step 1: Benzoate <=> (1R,6S)-1,6-Dihydroxycyclohexa-2,4-diene-1-carboxylate. Benzoate + NADH + H+ + Oxygen <=> (1R,6S)-1,6-Dihydroxycyclohexa-2,4-diene-1-carboxylate + NAD+ (R05621, EC 1.14.12.10). Catalysed by benzoate/toluate 1,2-dioxygenase subunit alpha: benA (SBP02_11675); benzoate/toluate 1,2-dioxygenase subunit beta: benB (SBP02_11670); benzoate/toluate 1,2-dioxygenase reductase component: benC (SBP02_11665).
Step 2: (1R,6S)-1,6-Dihydroxycyclohexa-2,4-diene-1-carboxylate <=> Catechol. Reaction R00813.
Step 3: New starting compound: Toluate <=> cis-1,2-Dihydroxy-4-methylcyclohexa-3,5-diene-1-carboxylate. Toluate + Oxygen + NADH + H+ <=> cis-1,2-Dihydroxy-4-methylcyclohexa-3,5-diene-1-carboxylate + NAD+ (R05290, EC 1.14.12.-). Catalysed by benzoate/toluate 1,2-dioxygenase subunit alpha: benA; benzoate/toluate 1,2-dioxygenase subunit beta: benB; benzoate/toluate 1,2-dioxygenase reductase component: benC.
Step 4: cis-1,2-Dihydroxy-4-methylcyclohexa-3,5-diene-1-carboxylate <=> 4-Methylcatechol. Reaction R05292.
Step 5: New starting compound: o-Toluate <=> 1,2-Dihydroxy-6-methylcyclohexa-3,5-dienecarboxylate. o-Toluate + Oxygen + NADH + H+ <=> 1,2-Dihydroxy-6-methylcyclohexa-3,5-dienecarboxylate + NAD+ (R05428, EC 1.14.12.-). Catalysed by benzoate/toluate 1,2-dioxygenase subunit alpha: benA; benzoate/toluate 1,2-dioxygenase subunit beta: benB; benzoate/toluate 1,2-dioxygenase reductase component: benC.
Step 6: 1,2-Dihydroxy-6-methylcyclohexa-3,5-dienecarboxylate <=> 2,3-Dihydroxytoluene. Reaction R05314.
Step 7: New starting compound: m-Methylbenzoate <=> 1,6-Dihydroxy-5-methylcyclohexa-2,4-dienecarboxylate. m-Methylbenzoate + NADH + Oxygen + H+ <=> 1,6-Dihydroxy-5-methylcyclohexa-2,4-dienecarboxylate + NAD+ (R05665, EC 1.14.12.-). Catalysed by benzoate/toluate 1,2-dioxygenase subunit alpha: benA; benzoate/toluate 1,2-dioxygenase subunit beta: benB; benzoate/toluate 1,2-dioxygenase reductase component: benC.
Step 8: 1,6-Dihydroxy-5-methylcyclohexa-2,4-dienecarboxylate <=> 2,3-Dihydroxytoluene. Reaction R05309.

Arginine succinyltransferase pathway, arginine => glutamate (module M00879, complete in this genome)
Step 1: L-Arginine <=> N2-Succinyl-L-arginine. Succinyl-CoA + L-Arginine <=> CoA + N2-Succinyl-L-arginine (R00832, EC 2.3.1.109). Catalysed by arginine N-succinyltransferase: aruF (SBP02_07085), astA (SBP02_07090).
Step 2: N2-Succinyl-L-arginine <=> N2-Succinyl-L-ornithine. N2-Succinyl-L-arginine + 2 H2O <=> N2-Succinyl-L-ornithine + CO2 + 2 Ammonia (R04189, EC 3.5.3.23). Catalysed by succinylarginine dihydrolase: astB (SBP02_07100).
Step 3: N2-Succinyl-L-ornithine <=> N-Succinyl-L-glutamate 5-semialdehyde. Reaction R04217.
Step 4: N-Succinyl-L-glutamate 5-semialdehyde <=> N-Succinyl-L-glutamate. N-Succinyl-L-glutamate 5-semialdehyde + NAD+ + H2O <=> N-Succinyl-L-glutamate + NADH + H+ (R05049, EC 1.2.1.71). Catalysed by succinylglutamic semialdehyde dehydrogenase: astD (SBP02_07095).
Step 5: N-Succinyl-L-glutamate <=> L-Glutamate. N-Succinyl-L-glutamate + H2O <=> L-Glutamate + Succinate (R00411, EC 3.5.1.96). Catalysed by succinylglutamate desuccinylase: astE (SBP02_07110).

Lipoic acid biosynthesis, plants and bacteria, octanoyl-ACP => dihydrolipoyl-E2/H (module M00881, complete in this genome)
Step 1: Octanoyl-[acp] <=> [Lipoyl-carrier protein E2]-N6-octanoyl-L-lysine. Octanoyl-[acp] + Lipoyl-carrier protein E2 <=> [Lipoyl-carrier protein E2]-N6-octanoyl-L-lysine + Acyl-carrier protein (R12427, EC 2.3.1.181). Catalysed by lipoyl(octanoyl) transferase: lipB (SBP02_17470).
Step 2: [Lipoyl-carrier protein E2]-N6-octanoyl-L-lysine <=> Enzyme N6-(dihydrolipoyl)lysine. [Lipoyl-carrier protein E2]-N6-octanoyl-L-lysine + [Fe-S] cluster scaffold protein carrying a [4Fe-4S]2+ cluster + 2 S-Adenosyl-L-methionine + 2 Reduced [2Fe-2S] ferredoxin + 8 H+ <=> Enzyme N6-(dihydrolipoyl)lysine + [Fe-S] cluster scaffold protein + 2 Hydrogen sulfide + 4 Fe2+ + 2 L-Methionine + 2 5'-Deoxyadenosine + 2 Oxidized [2Fe-2S] ferredoxin (R12423, EC 2.8.1.8). Catalysed by lipoyl synthase: lipA (SBP02_04330), lipA (SBP02_17465).
Step 3: From the substrate of step 1: Octanoyl-[acp] <=> [Glycine cleavage system H]-N6-octanoyl-L-lysine. Octanoyl-[acp] + Glycine cleavage system H <=> [Glycine cleavage system H]-N6-octanoyl-L-lysine + Acyl-carrier protein (R12428, EC 2.3.1.181). Catalysed by lipoyl(octanoyl) transferase: lipB.
Step 4: [Glycine cleavage system H]-N6-octanoyl-L-lysine <=> Dihydrolipoylprotein. [Glycine cleavage system H]-N6-octanoyl-L-lysine + [Fe-S] cluster scaffold protein carrying a [4Fe-4S]2+ cluster + 2 S-Adenosyl-L-methionine + 2 Reduced [2Fe-2S] ferredoxin + 8 H+ <=> Dihydrolipoylprotein + [Fe-S] cluster scaffold protein + 2 Hydrogen sulfide + 4 Fe2+ + 2 L-Methionine + 2 5'-Deoxyadenosine + 2 Oxidized [2Fe-2S] ferredoxin (R12424, EC 2.8.1.8). Catalysed by lipoyl synthase: lipA.

Pyrimidine deoxyribonucleotide biosynthesis, UDP => dTTP (module M00938, complete in this genome)
Step 1: UDP <=> dUDP. Reaction R02018.
Step 2: dUDP <=> dUTP. ATP + dUDP <=> ADP + dUTP (R02331, EC 2.7.4.6). Catalysed by nucleoside-diphosphate kinase: ndk.
Step 3: dUTP <=> dUMP. dUTP + H2O <=> dUMP + Diphosphate (R02100, EC 3.6.1.23). Catalysed by dUTP diphosphatase: dut (SBP02_00805).
Step 4: dUMP <=> dTMP. Reaction R02101 or R06613.
Step 5: dTMP <=> dTDP. ATP + dTMP <=> ADP + dTDP (R02094, EC 2.7.4.9). Catalysed by dTMP kinase: tmk (SBP02_12640).
Step 6: dTDP <=> dTTP. ATP + dTDP <=> ADP + dTTP (R02093, EC 2.7.4.6). Catalysed by nucleoside-diphosphate kinase: ndk.

Serine biosynthesis, glycerate-3P => serine (module M00020, complete in this genome)
Step 1: 3-Phospho-D-glycerate <=> 3-Phosphonooxypyruvate. 3-Phospho-D-glycerate + NAD+ <=> 3-Phosphonooxypyruvate + NADH + H+ (R01513, EC 1.1.1.95). Catalysed by D-3-phosphoglycerate dehydrogenase / 2-oxoglutarate reductase: serA (SBP02_19720).
Step 2: 3-Phosphonooxypyruvate <=> O-Phospho-L-serine. O-Phospho-L-serine + 2-Oxoglutarate <=> 3-Phosphonooxypyruvate + L-Glutamate (R04173, EC 2.6.1.52). Catalysed by phosphoserine aminotransferase: serC.
Step 3: O-Phospho-L-serine <=> L-Serine. O-Phospho-L-serine + H2O <=> L-Serine + Orthophosphate (R00582, EC 3.1.3.3). Catalysed by phosphoserine phosphatase: serB (SBP02_02520); phosphoserine / homoserine phosphotransferase: thrH (SBP02_11340).

Phenylalanine biosynthesis, chorismate => phenylpyruvate => phenylalanine (module M00024, complete in this genome)
Step 1: Chorismate <=> Prephenate (R01715, EC 5.4.99.5). Catalysed by chorismate mutase / prephenate dehydratase: pheA (SBP02_08435).
Step 2: Prephenate <=> Phenylpyruvate. Prephenate <=> Phenylpyruvate + H2O + CO2 (R01373, EC 4.2.1.51). Catalysed by chorismate mutase / prephenate dehydratase: pheA.
Step 3: Phenylpyruvate <=> L-Phenylalanine. L-Phenylalanine + 2-Oxoglutarate <=> Phenylpyruvate + L-Glutamate (R00694, EC 2.6.1.9). Catalysed by histidinol-phosphate aminotransferase: hisC.

Adenine ribonucleotide biosynthesis, IMP => ADP,ATP (module M00049, complete in this genome)
Step 1: IMP <=> N6-(1,2-Dicarboxyethyl)-AMP. Reaction R01135.
Step 2: N6-(1,2-Dicarboxyethyl)-AMP <=> AMP. N6-(1,2-Dicarboxyethyl)-AMP <=> Fumarate + AMP (R01083, EC 4.3.2.2). Catalysed by adenylosuccinate lyase: purB.
Step 3: AMP <=> ADP. ATP + AMP <=> 2 ADP (R00127, EC 2.7.4.3). Catalysed by adenylate kinase: adk (SBP02_15210).
Step 4: ADP <=> ATP. ATP + NDP <=> ADP + Nucleoside triphosphate (R00331, EC 2.7.4.6). Catalysed by nucleoside-diphosphate kinase: ndk.

Histidine degradation, histidine => N-formiminoglutamate => glutamate (module M00045, complete in this genome)
Step 1: L-Histidine <=> Urocanate. Reaction R01168.
Step 2: Urocanate <=> 4-Imidazolone-5-propanoate. 4-Imidazolone-5-propanoate <=> Urocanate + H2O (R02914, EC 4.2.1.49). Catalysed by urocanate hydratase: hutU (SBP02_01900).
Step 3: 4-Imidazolone-5-propanoate <=> N-Formimino-L-glutamate. 4-Imidazolone-5-propanoate + H2O <=> N-Formimino-L-glutamate (R02288, EC 3.5.2.7). Catalysed by imidazolonepropionase: hutI (SBP02_01910).
Step 4: N-Formimino-L-glutamate <=> N-Formyl-L-glutamate. Reaction R02286.
Step 5: N-Formyl-L-glutamate <=> L-Glutamate. N-Formyl-L-glutamate + H2O <=> Formate + L-Glutamate (R00525, EC 3.5.1.68). Catalysed by N-formylglutamate deformylase: hutG (SBP02_01915).

Entner-Doudoroff pathway, glucose-6P => glyceraldehyde-3P + pyruvate (module M00008, complete in this genome)
Step 1: beta-D-Glucose 6-phosphate <=> D-Glucono-1,5-lactone 6-phosphate. beta-D-Glucose 6-phosphate + NADP+ <=> D-Glucono-1,5-lactone 6-phosphate + NADPH + H+ (R02736, EC 1.1.1.363, 1.1.1.49). Catalysed by glucose-6-phosphate 1-dehydrogenase: zwf (SBP02_00210), zwf (SBP02_08920).
Step 2: D-Glucono-1,5-lactone 6-phosphate <=> 6-Phospho-D-gluconate. D-Glucono-1,5-lactone 6-phosphate + H2O <=> 6-Phospho-D-gluconate (R02035, EC 3.1.1.31). Catalysed by 6-phosphogluconolactonase: pgl (SBP02_08925).
Step 3: 6-Phospho-D-gluconate <=> 2-Dehydro-3-deoxy-6-phospho-D-gluconate. 6-Phospho-D-gluconate <=> 2-Dehydro-3-deoxy-6-phospho-D-gluconate + H2O (R02036, EC 4.2.1.12). Catalysed by phosphogluconate dehydratase: edd (SBP02_08780).
Step 4: 2-Dehydro-3-deoxy-6-phospho-D-gluconate <=> D-Glyceraldehyde 3-phosphate + Pyruvate. Reaction R05605.

Betaine biosynthesis, choline => betaine (module M00555, complete in this genome)
Step 1: Choline <=> Betaine aldehyde. Choline + Acceptor <=> Betaine aldehyde + Reduced acceptor (R01025, EC 1.1.99.1). Catalysed by choline dehydrogenase: betA (SBP02_06190), betA (SBP02_19040).
Step 2: Betaine aldehyde <=> Betaine. Betaine aldehyde + NAD+ + H2O <=> Betaine + NADH + 2 H+ (R02565, EC 1.2.1.8). Catalysed by betaine-aldehyde dehydrogenase: betB (SBP02_19035). Alternatively: Betaine aldehyde + NADP+ + H2O <=> Betaine + NADPH + 2 H+ (R02566, EC 1.2.1.8). Catalysed by betaine-aldehyde dehydrogenase: betB.

Leucine biosynthesis, 2-oxoisovalerate => 2-oxoisocaproate (module M00432, complete in this genome)
Step 1: 3-Methyl-2-oxobutanoic acid + Acetyl-CoA <=> alpha-Isopropylmalate. Reaction R01213.
Step 2: alpha-Isopropylmalate => (2R,3S)-3-Isopropylmalate. alpha-Isopropylmalate <=> 2-Isopropylmaleate + H2O (R03968, EC 4.2.1.33). Catalysed by 3-isopropylmalate/(R)-2-methylmalate dehydratase large subunit: leuC (SBP02_07885); 3-isopropylmalate/(R)-2-methylmalate dehydratase small subunit: leuD (SBP02_07890). Then: (2R,3S)-3-Isopropylmalate <=> 2-Isopropylmaleate + H2O (R04001, EC 4.2.1.33). Catalysed by 3-isopropylmalate/(R)-2-methylmalate dehydratase large subunit: leuC; 3-isopropylmalate/(R)-2-methylmalate dehydratase small subunit: leuD.
Step 3: (2R,3S)-3-Isopropylmalate <=> 4-Methyl-2-oxopentanoate. (2R,3S)-3-Isopropylmalate + NAD+ <=> (2S)-2-Isopropyl-3-oxosuccinate + NADH + H+ (R04426, EC 1.1.1.85). Catalysed by 3-isopropylmalate dehydrogenase: leuB (SBP02_07895). Then: 4-Methyl-2-oxopentanoate + CO2 <=> (2S)-2-Isopropyl-3-oxosuccinate (R01652). Non-enzymatic.

dTDP-L-Rha biosynthesis, Glc-1P => dTDP-L-Rha (module M00793, complete in this genome)
Step 1: D-Glucose 1-phosphate <=> dTDP-glucose. dTTP + D-Glucose 1-phosphate <=> Diphosphate + dTDP-glucose (R02328, EC 2.7.7.24). Catalysed by glucose-1-phosphate thymidylyltransferase: rfbA (SBP02_01655).
Step 2: dTDP-glucose <=> dTDP-4-oxo-6-deoxy-D-glucose. dTDP-glucose <=> dTDP-4-oxo-6-deoxy-D-glucose + H2O (R06513, EC 4.2.1.46). Catalysed by dTDP-glucose 4,6-dehydratase: rfbB (SBP02_01660).
Step 3: dTDP-4-oxo-6-deoxy-D-glucose <=> dTDP-4-dehydro-beta-L-rhamnose (R06514, EC 5.1.3.13). Catalysed by dTDP-4-dehydrorhamnose 3,5-epimerase: rfbC (SBP02_01650).
Step 4: dTDP-4-dehydro-beta-L-rhamnose <=> dTDP-L-rhamnose. Reaction R02777.

Glutathione biosynthesis, glutamate => glutathione (module M00118, complete in this genome)
Step 1: L-Glutamate <=> gamma-L-Glutamyl-L-cysteine. ATP + L-Glutamate + L-Cysteine <=> ADP + Orthophosphate + gamma-L-Glutamyl-L-cysteine (R00894, EC 6.3.2.2). Catalysed by glutamate---cysteine ligase: gshA (SBP02_01385).
Step 2: gamma-L-Glutamyl-L-cysteine <=> Glutathione. ATP + gamma-L-Glutamyl-L-cysteine + Glycine <=> ADP + Orthophosphate + Glutathione (R00497, EC 6.3.2.3). Catalysed by glutathione synthase: gshB (SBP02_19285).

Proline biosynthesis, glutamate => proline (module M00015, complete in this genome)
Step 1: L-Glutamate <=> L-Glutamyl 5-phosphate. ATP + L-Glutamate <=> ADP + L-Glutamyl 5-phosphate (R00239, EC 2.7.2.11). Catalysed by glutamate 5-kinase: proB (SBP02_16850).
Step 2: L-Glutamyl 5-phosphate <=> L-Glutamate 5-semialdehyde. Reaction R03313.
Step 3: L-Glutamate 5-semialdehyde <=> (S)-1-Pyrroline-5-carboxylate. L-Glutamate 5-semialdehyde <=> (S)-1-Pyrroline-5-carboxylate + H2O (R03314). Non-enzymatic.
Step 4: (S)-1-Pyrroline-5-carboxylate <=> L-Proline. L-Proline + NADP+ <=> (S)-1-Pyrroline-5-carboxylate + NADPH + H+ (R01251, EC 1.5.1.2). Catalysed by pyrroline-5-carboxylate reductase: proC (SBP02_19340).

Assimilatory sulfate reduction, sulfate => H2S (module M00176, complete in this genome)
Step 1: Sulfate <=> Adenylyl sulfate. ATP + Sulfate <=> Diphosphate + Adenylyl sulfate (R00529, EC 2.7.7.4). Catalysed by bifunctional enzyme CysN/CysC: cysN (SBP02_16265); sulfate adenylyltransferase subunit 2: cysD (SBP02_16270).
Step 2: Adenylyl sulfate <=> 3'-Phosphoadenylyl sulfate. ATP + Adenylyl sulfate <=> ADP + 3'-Phosphoadenylyl sulfate (R00509, EC 2.7.1.25). Catalysed by bifunctional enzyme CysN/CysC: cysN.
Step 3: 3'-Phosphoadenylyl sulfate <=> Sulfite. Reaction R02021.
Step 4: Sulfite <=> Hydrogen sulfide. Reaction R00858 or R00859.

Assimilatory nitrate reduction, nitrate => ammonia (module M00531, complete in this genome)
Step 1: Nitrate <=> Nitrite. Reaction R00791 or R00794 or R00796 or R00798.
Step 2: Nitrite <=> Ammonia. Ammonia + 3 NAD+ + 2 H2O <=> Nitrite + 3 NADH + 3 H+ (R00787, EC 1.7.1.4). Catalysed by nitrite reductase [NAD(P)H] small subunit: nirD (SBP02_11220); nitrite reductase [NAD(P)H] large subunit: nirB (SBP02_11215). Alternatively: Ammonia + 3 NADP+ + 2 H2O <=> Nitrite + 3 NADPH + 3 H+ (R00789, EC 1.7.1.4). Catalysed by nitrite reductase [NAD(P)H] small subunit: nirD; nitrite reductase [NAD(P)H] large subunit: nirB.

Catechol ortho-cleavage, catechol => 3-oxoadipate (module M00568, complete in this genome)
Step 1: Catechol <=> cis,cis-Muconate. Catechol + Oxygen <=> cis,cis-Muconate (R00817, EC 1.13.11.1). Catalysed by catechol 1,2-dioxygenase: SBP02_06900.
Step 2: cis,cis-Muconate <=> (S)-5-Oxo-2,5-dihydrofuran-2-acetate. Reaction R06989.
Step 3: (S)-5-Oxo-2,5-dihydrofuran-2-acetate <=> 2-Oxo-2,3-dihydrofuran-5-acetate (R06990, EC 5.3.3.4). Catalysed by muconolactone D-isomerase: catC (SBP02_11645).
Step 4: 2-Oxo-2,3-dihydrofuran-5-acetate <=> 3-Oxoadipate. Reaction R02991.

Phosphatidylethanolamine (PE) biosynthesis, PA => PS => PE (module M00093, complete in this genome)
Step 1: Phosphatidate <=> CDP-diacylglycerol. Reaction R01799.
Step 2: CDP-diacylglycerol <=> Phosphatidylserine. CDP-diacylglycerol + L-Serine <=> CMP + Phosphatidylserine (R01800, EC 2.7.8.8). Catalysed by CDP-diacylglycerol---serine O-phosphatidyltransferase: pssA (SBP02_03780).
Step 3: Phosphatidylserine <=> Phosphatidylethanolamine. Phosphatidylserine <=> Phosphatidylethanolamine + CO2 (R02055, EC 4.1.1.65). Catalysed by phosphatidylserine decarboxylase: asd (SBP02_02535).

Proline degradation, proline => glutamate (module M00970, complete in this genome)
Step 1: L-Proline <=> (S)-1-Pyrroline-5-carboxylate. L-Proline + Quinone <=> (S)-1-Pyrroline-5-carboxylate + Hydroquinone (R01253, EC 1.5.5.2). Catalysed by RHH-type transcriptional regulator, proline utilization regulon repressor / proline dehydrogenase / delta 1-pyrroline-5-carboxylate dehydrogenase: putA (SBP02_05990), putA (SBP02_10355).
Step 2: (S)-1-Pyrroline-5-carboxylate <=> L-Glutamate 5-semialdehyde. L-Glutamate 5-semialdehyde <=> (S)-1-Pyrroline-5-carboxylate + H2O (R03314). Non-enzymatic.
Step 3: L-Glutamate 5-semialdehyde <=> L-Glutamate. L-Glutamate 5-semialdehyde + NADP+ + H2O <=> L-Glutamate + NADPH + H+ (R13148, EC 1.2.1.88). Catalysed by RHH-type transcriptional regulator, proline utilization regulon repressor / proline dehydrogenase / delta 1-pyrroline-5-carboxylate dehydrogenase: putA.

Tetrahydrofolate biosynthesis, GTP => THF (module M00126, partly present)
Step 1: GTP <=> Formamidopyrimidine nucleoside triphosphate. Reaction R00428 (folE, folE2), as in step 1 of module M00988.
Step 2: Formamidopyrimidine nucleoside triphosphate <=> 2,5-Diaminopyrimidine nucleoside triphosphate. Reaction R05046 (folE, folE2), as in step 2 of module M00988.
Step 3: 2,5-Diaminopyrimidine nucleoside triphosphate <=> 2,5-Diamino-6-(5'-triphosphoryl-3',4'-trihydroxy-2'-oxopentyl)-amino-4-oxopyrimidine. Reaction R05048 (folE, folE2), as in step 3 of module M00988.
Step 4: 2,5-Diamino-6-(5'-triphosphoryl-3',4'-trihydroxy-2'-oxopentyl)-amino-4-oxopyrimidine <=> 7,8-Dihydroneopterin 3'-triphosphate. Reaction R04639 (folE, folE2), as in step 4 of module M00988.
Step 5: 7,8-Dihydroneopterin 3'-triphosphate <=> Dihydroneopterin phosphate. Reaction R04638.
Step 6: Dihydroneopterin phosphate <=> 7,8-Dihydroneopterin. Reaction R04621.
Step 7: 7,8-Dihydroneopterin <=> 6-(Hydroxymethyl)-7,8-dihydropterin. 7,8-Dihydroneopterin <=> Glycolaldehyde + 6-(Hydroxymethyl)-7,8-dihydropterin (R03504, EC 4.1.2.25). Catalysed by 7,8-dihydroneopterin aldolase/epimerase/oxygenase: folB (SBP02_18305).
Step 8: 6-(Hydroxymethyl)-7,8-dihydropterin <=> 6-Hydroxymethyl-7,8-dihydropterin diphosphate. ATP + 6-(Hydroxymethyl)-7,8-dihydropterin <=> AMP + 6-Hydroxymethyl-7,8-dihydropterin diphosphate (R03503, EC 2.7.6.3). Catalysed by 2-amino-4-hydroxy-6-hydroxymethyldihydropteridine diphosphokinase: folK (SBP02_03435), folK (SBP02_18300).
Step 9: From the product of step 7: 6-(Hydroxymethyl)-7,8-dihydropterin <=> Dihydropteroate. 6-(Hydroxymethyl)-7,8-dihydropterin + 4-Aminobenzoate <=> Dihydropteroate + H2O (R03066, EC 2.5.1.15). Catalysed by dihydropteroate synthase: folP (SBP02_03305).
Step 10: From the product of step 8: 6-Hydroxymethyl-7,8-dihydropterin diphosphate <=> Dihydropteroate. 6-Hydroxymethyl-7,8-dihydropterin diphosphate + 4-Aminobenzoate <=> Diphosphate + Dihydropteroate (R03067, EC 2.5.1.15). Catalysed by dihydropteroate synthase: folP.
Step 11: Dihydropteroate <=> Dihydrofolate. ATP + Dihydropteroate + L-Glutamate <=> ADP + Orthophosphate + Dihydrofolate (R02237, EC 6.3.2.12, 6.3.2.17). Catalysed by dihydrofolate synthase / folylpolyglutamate synthase: folC (SBP02_07930).
Step 12: Dihydrofolate <=> Tetrahydrofolate. Tetrahydrofolate + NAD+ <=> Dihydrofolate + NADH + H+ (R00936, EC 1.5.1.3). Catalysed by dihydromonapterin reductase / dihydrofolate reductase: folM (SBP02_04985). Alternatively: Tetrahydrofolate + NADP+ <=> Dihydrofolate + NADPH + H+ (R00939, EC 1.5.1.3). Catalysed by dihydromonapterin reductase / dihydrofolate reductase: folM.

Pentose phosphate pathway (Pentose phosphate cycle) (module M00004, partly present)
Step 1: beta-D-Glucose 6-phosphate <=> D-Glucono-1,5-lactone 6-phosphate. Reaction R02736 (zwf), as in step 1 of module M00008. Alternatively: beta-D-Glucose 6-phosphate + NAD+ <=> D-Glucono-1,5-lactone 6-phosphate + NADH + H+ (R10907, EC 1.1.1.363). Catalysed by glucose-6-phosphate 1-dehydrogenase: zwf.
Step 2: D-Glucono-1,5-lactone 6-phosphate <=> 6-Phospho-D-gluconate. Reaction R02035 (pgl), as in step 2 of module M00008.
Step 3: 6-Phospho-D-gluconate <=> D-Ribulose 5-phosphate. Reaction R01528 or R10221.
Step 4: D-Ribulose 5-phosphate <=> D-Xylulose 5-phosphate. Reaction R01529 (rpe), as in step 4 of module M00007.
Step 5: From the product of step 3: D-Ribulose 5-phosphate <=> D-Ribose 5-phosphate. Reaction R01056 (rpiA), as in step 5 of module M00007.
Step 6: D-Ribose 5-phosphate + D-Xylulose 5-phosphate <=> Sedoheptulose 7-phosphate + D-Glyceraldehyde 3-phosphate. Reaction R01641 (tkt), as in step 3 of module M00007.
Step 7: Sedoheptulose 7-phosphate + D-Glyceraldehyde 3-phosphate <=> D-Erythrose 4-phosphate + D-Fructose 6-phosphate. Reaction R08575 (tal), as in step 2 of module M00007.
Step 8: D-Erythrose 4-phosphate + D-Xylulose 5-phosphate <=> D-Fructose 6-phosphate + D-Glyceraldehyde 3-phosphate. Reaction R01067 (tkt), as in step 1 of module M00007.
Step 9: D-Fructose 6-phosphate <=> alpha-D-Glucose 6-phosphate. Reaction R13199 (pgi), as in step 2 of module M00001.
Step 10: alpha-D-Glucose 6-phosphate <=> beta-D-Glucose 6-phosphate (R02739, EC 5.3.1.9). Catalysed by glucose-6-phosphate isomerase: pgi.

KDO2-lipid A biosynthesis, Raetz pathway, LpxL-LpxM type (module M00060, partly present)
Step 1: UDP-N-acetyl-alpha-D-glucosamine <=> UDP-3-O-(3-hydroxytetradecanoyl)-N-acetylglucosamine. (3R)-3-Hydroxytetradecanoyl-[acyl-carrier protein] + UDP-N-acetyl-alpha-D-glucosamine <=> Acyl-carrier protein + UDP-3-O-(3-hydroxytetradecanoyl)-N-acetylglucosamine (R04567, EC 2.3.1.129). Catalysed by UDP-N-acetylglucosamine acyltransferase: lpxA (SBP02_14830).
Step 2: UDP-3-O-(3-hydroxytetradecanoyl)-N-acetylglucosamine <=> UDP-3-O-(3-hydroxytetradecanoyl)-D-glucosamine. UDP-3-O-(3-hydroxytetradecanoyl)-N-acetylglucosamine + H2O <=> UDP-3-O-(3-hydroxytetradecanoyl)-D-glucosamine + Acetate (R04587, EC 3.5.1.108). Catalysed by UDP-3-O-[3-hydroxymyristoyl] N-acetylglucosamine deacetylase: lpxC (SBP02_16085).
Step 3: UDP-3-O-(3-hydroxytetradecanoyl)-D-glucosamine <=> UDP-2,3-bis(3-hydroxytetradecanoyl)glucosamine. UDP-3-O-(3-hydroxytetradecanoyl)-D-glucosamine + (3R)-3-Hydroxytetradecanoyl-[acyl-carrier protein] <=> UDP-2,3-bis(3-hydroxytetradecanoyl)glucosamine + Acyl-carrier protein (R04550, EC 2.3.1.191). Catalysed by UDP-3-O-[3-hydroxymyristoyl] glucosamine N-acyltransferase: lpxD (SBP02_14840).
Step 4: UDP-2,3-bis(3-hydroxytetradecanoyl)glucosamine <=> Lipid X. UDP-2,3-bis(3-hydroxytetradecanoyl)glucosamine + H2O <=> UMP + Lipid X (R04549, EC 3.6.1.54). Catalysed by UDP-2,3-diacylglucosamine hydrolase: lpxH (SBP02_11125).
Step 5: UDP-2,3-bis(3-hydroxytetradecanoyl)glucosamine + Lipid X <=> Lipid A disaccharide. UDP-2,3-bis(3-hydroxytetradecanoyl)glucosamine + Lipid X <=> UDP + Lipid A disaccharide (R04606, EC 2.4.1.182). Catalysed by lipid-A-disaccharide synthase: lpxB (SBP02_14825).
Step 6: Lipid A disaccharide <=> 2,3,2'3'-Tetrakis(3-hydroxytetradecanoyl)-D-glucosaminyl-1,6-beta-D-glucosamine 1,4'-bisphosphate. ATP + Lipid A disaccharide <=> ADP + 2,3,2'3'-Tetrakis(3-hydroxytetradecanoyl)-D-glucosaminyl-1,6-beta-D-glucosamine 1,4'-bisphosphate (R04657, EC 2.7.1.130). Catalysed by tetraacyldisaccharide 4'-kinase: lpxK (SBP02_12735).
Step 7: 2,3,2'3'-Tetrakis(3-hydroxytetradecanoyl)-D-glucosaminyl-1,6-beta-D-glucosamine 1,4'-bisphosphate <=> 3-Deoxy-D-manno-octulosonyl-lipid IV(A). 2,3,2'3'-Tetrakis(3-hydroxytetradecanoyl)-D-glucosaminyl-1,6-beta-D-glucosamine 1,4'-bisphosphate + CMP-3-deoxy-D-manno-octulosonate <=> 3-Deoxy-D-manno-octulosonyl-lipid IV(A) + CMP (R04658, EC 2.4.99.12). Catalysed by 3-deoxy-D-manno-octulosonic-acid transferase: waaA (SBP02_02455).
Step 8: 3-Deoxy-D-manno-octulosonyl-lipid IV(A) <=> KDO2-lipid IVA. 3-Deoxy-D-manno-octulosonyl-lipid IV(A) + CMP-3-deoxy-D-manno-octulosonate <=> KDO2-lipid IVA + CMP (R05074, EC 2.4.99.13). Catalysed by 3-deoxy-D-manno-octulosonic-acid transferase: waaA.
Step 9: KDO2-lipid IVA <=> Lauroyl-KDO2-lipid IV(A). Reaction R05146.
Step 10: Lauroyl-KDO2-lipid IV(A) <=> KDO2-lipid A. Reaction R05075.

C5 isoprenoid biosynthesis, non-mevalonate pathway (module M00096, partly present)
Step 1: D-Glyceraldehyde 3-phosphate + Pyruvate <=> 1-Deoxy-D-xylulose 5-phosphate. Pyruvate + D-Glyceraldehyde 3-phosphate <=> 1-Deoxy-D-xylulose 5-phosphate + CO2 (R05636, EC 2.2.1.7). Catalysed by 1-deoxy-D-xylulose-5-phosphate synthase: dxs (SBP02_17635).
Step 2: 1-Deoxy-D-xylulose 5-phosphate <=> 2-C-Methyl-D-erythritol 4-phosphate. 2-C-Methyl-D-erythritol 4-phosphate + NADP+ <=> 1-Deoxy-D-xylulose 5-phosphate + NADPH + H+ (R05688, EC 1.1.1.267). Catalysed by 1-deoxy-D-xylulose-5-phosphate reductoisomerase: ispC (SBP02_14860).
Step 3: 2-C-Methyl-D-erythritol 4-phosphate <=> 4-(Cytidine 5'-diphospho)-2-C-methyl-D-erythritol. 2-C-Methyl-D-erythritol 4-phosphate + CTP <=> 4-(Cytidine 5'-diphospho)-2-C-methyl-D-erythritol + Diphosphate (R05633, EC 2.7.7.60). Catalysed by 2-C-methyl-D-erythritol 4-phosphate cytidylyltransferase: ispD (SBP02_14780).
Step 4: 4-(Cytidine 5'-diphospho)-2-C-methyl-D-erythritol <=> 2-Phospho-4-(cytidine 5'-diphospho)-2-C-methyl-D-erythritol. 4-(Cytidine 5'-diphospho)-2-C-methyl-D-erythritol + ATP <=> 2-Phospho-4-(cytidine 5'-diphospho)-2-C-methyl-D-erythritol + ADP (R05634, EC 2.7.1.148). Catalysed by 4-diphosphocytidyl-2-C-methyl-D-erythritol kinase: ispE (SBP02_03955).
Step 5: 2-Phospho-4-(cytidine 5'-diphospho)-2-C-methyl-D-erythritol <=> 2-C-Methyl-D-erythritol 2,4-cyclodiphosphate. 2-Phospho-4-(cytidine 5'-diphospho)-2-C-methyl-D-erythritol <=> 2-C-Methyl-D-erythritol 2,4-cyclodiphosphate + CMP (R05637, EC 4.6.1.12). Catalysed by 2-C-methyl-D-erythritol 2,4-cyclodiphosphate synthase: ispF (SBP02_14760).
Step 6: 2-C-Methyl-D-erythritol 2,4-cyclodiphosphate <=> 1-Hydroxy-2-methyl-2-butenyl 4-diphosphate. 2-C-Methyl-D-erythritol 2,4-cyclodiphosphate + 2 Reduced ferredoxin <=> 1-Hydroxy-2-methyl-2-butenyl 4-diphosphate + H2O + 2 Oxidized ferredoxin (R08689, EC 1.17.7.1). Catalysed by (E)-4-hydroxy-3-methylbut-2-enyl-diphosphate synthase: ispG (SBP02_04620). Alternatively: 1-Hydroxy-2-methyl-2-butenyl 4-diphosphate + H2O + Oxidized flavodoxin <=> 2-C-Methyl-D-erythritol 2,4-cyclodiphosphate + Reduced flavodoxin (R10859, EC 1.17.7.3). Catalysed by (E)-4-hydroxy-3-methylbut-2-enyl-diphosphate synthase: ispG.
Step 7: 1-Hydroxy-2-methyl-2-butenyl 4-diphosphate <=> Isopentenyl diphosphate. 1-Hydroxy-2-methyl-2-butenyl 4-diphosphate + 2 Reduced ferredoxin + 2 H+ <=> Isopentenyl diphosphate + 2 Oxidized ferredoxin + H2O (R05884, EC 1.17.7.4). Catalysed by 4-hydroxy-3-methylbut-2-en-1-yl diphosphate reductase: ispH (SBP02_16810).
Step 8: Isopentenyl diphosphate <=> Dimethylallyl diphosphate. Reaction R01123.

Methionine biosynthesis, aspartate => homoserine => methionine (module M00017, partly present)
Step 1: L-Aspartate <=> 4-Phospho-L-aspartate. Reaction R00480.
Step 2: 4-Phospho-L-aspartate <=> L-Aspartate 4-semialdehyde. Reaction R02291 (asd), as in step 2 of module M00016.
Step 3: L-Aspartate 4-semialdehyde <=> L-Homoserine. L-Homoserine + NAD+ <=> L-Aspartate 4-semialdehyde + NADH + H+ (R01773, EC 1.1.1.3). Catalysed by homoserine dehydrogenase: SBP02_15305. Alternatively: L-Homoserine + NADP+ <=> L-Aspartate 4-semialdehyde + NADPH + H+ (R01775, EC 1.1.1.3). Catalysed by homoserine dehydrogenase: SBP02_15305.
Step 4: L-Homoserine <=> O-Succinyl-L-homoserine. Reaction R01777.
